Biosynthesis of unsaturated fatty acids in Chlamydia trachomatis L2/25667R
Subsystem of Path2Models BMID000000142143, a genome-scale metabolic model of Chlamydia trachomatis L2/25667R. It holds 7 reactions and 4 genes.
The model assigns no subsystems; reactions are grouped by the KEGG pathway of their KEGG reaction, so a group may be only a fragment of its pathway. Arrows are two-way because the pipeline did not curate directions.

1. R07765 (MNXR1839_i), EC 1.3.1.93
   H(+) + NADH(2-) + (2E)-Octadecenoyl-[acp] <=> Octadecanoyl-[acyl-carrier protein] + NAD(+)  (intracellular)
   Genes: L225667R_00105

2. R07764 (MNXR148_i), EC 4.2.1.134
   H2O + (2E)-Octadecenoyl-[acp] <=> 3-Hydroxyoctadecanoyl-[acp]  (intracellular)
   Genes: L225667R_00561

3. R07763 (MNXR192_i), EC 1.1.1.100
   H(+) + 3-Oxostearoyl-[acp] + NADPH <=> 3-Hydroxyoctadecanoyl-[acp] + NADP(+)  (intracellular)
   Genes: L225667R_00243

4. R07759 (MNXR60504_i), EC 1.1.1.-, 1.1.1.211, 1.1.1.330
   H(+) + 3-oxooctadecanoyl-CoA(4-) + NADPH <=> 3-hydroxyoctadecanoyl-CoA(4-) + NADP(+)  (intracellular)
   Genes: L225667R_00243

5. R07762 (MNXR36453_i), EC 2.3.1.179, 2.3.1.199, 2.3.1.41
   CO(2) + 3-Oxostearoyl-[acp] + holo-[acyl-carrier protein] <=> carboxyacetyl-[acyl-carrier protein] + palmitoyl-[acyl-carrier protein]  (intracellular)
   Genes: L225667R_00820

6. Stearoyl-CoA hydrolase (MNXR1990_i), EC 3.1.2.2, 3.1.2.20
   H2O + stearoyl-CoA(4-) <=> H(+) + CoA + stearate  (intracellular)

7. Palmitoyl-CoA hydrolase (MNXR1988_i), EC 3.1.2.2, 3.1.2.22
   H2O + palmitoyl-CoA <=> H(+) + palmitate + CoA  (intracellular)